The Consensus Genome-Scale Metabolic Model of Yeast (hongzhonglu/digital_cell_course), a genome-scale metabolic model of Saccharomyces cerevisiae S288C: subsystems with one or two reactions

1. 8-amino-7-oxononanoate synthase
   H+ + L-alanine + pimeloyl-CoA -> 8-amino-7-oxononanoate + CO2 + CoA  (cytoplasm)
   Evidence: PMID 16269718
   Note: model.S(601,77) curated (PR #222)
Subsystem: Biotin metabolism

1. acetaldehyde condensation, EC 4.1.1.-, 4.1.1.1, 4.1.1.43, 4.1.1.74
   2 acetaldehyde -> (R)-acetoin  (cytoplasm)
   Genes: PDC6 or PDC1 or PDC5
   Evidence: PMID 12902239
2. Acetoacetate:CoA ligase (AMP-forming), EC 6.2.1.16
   ATP + CoA + acetoacetate -> acetoacetyl-CoA + AMP + diphosphate  (cytoplasm)
   Note: added after the Biolog update (PR #149); rhea:16117;acetoacetate_C Source
Subsystem: Butanoate metabolism

1. acetyl-CoA C-acetyltransferase, EC 2.3.1.9
   2 acetyl-CoA <-> acetoacetyl-CoA + CoA  (cytoplasm)
   Genes: ERG10
2. acetyl-CoA C-acetyltransferase, EC 2.3.1.9
   2 acetyl-CoA <-> acetoacetyl-CoA + CoA  (mitochondrion)
   Genes: ERG10
Subsystem: Fatty acid degradation

1. GPI-anchor assembly, step 2, EC 3.5.1.89
   6-(N-acetyl-alpha-D-glucosaminyl)-1-phosphatidyl-1D-myo-inositol + H2O <-> 6-(alpha-D-glucosaminyl)-1-phosphatidyl-1D-myo-inositol + acetate + H+  (endoplasmic reticulum)
   Genes: GPI12
   Evidence: PMID 10085243
   Note: alternative MetaNetX ID MNXR95258 (PR #220) | KEGG ID curated (PR #220)
2. GPI-anchor assembly, step 6, EC 2.-.-.-
   6-O-[alpha-D-mannosyl-(1->4)-alpha-D-glucosaminyl]-O-acyl-1-phosphatidyl-1D-myo-inositol + phosphatidylethanolamine backbone <-> 6-O-{2-O-[(2-aminoethyl)phosphoryl]-alpha-D-mannosyl-(1->4)-alpha-D-glucosaminyl}-O-acyl-1-phosphatidyl-1D-myo-inositol  (endoplasmic reticulum)
   Genes: MCD4
   Evidence: PMID 11102867
Subsystem: Glycosylphosphatidylinositol (gpi)-anchor biosynthesis

1. methylglyoxal synthase
   dihydroxyacetone phosphate -> methylglyoxal + phosphate  (cytoplasm)
Subsystem: Propanoate metabolism

1. superoxide:superoxide oxidoreductase, EC 1.15.1.1
   2 H+ + 2 superoxide -> hydrogen peroxide + oxygen  (mitochondrion)
   Genes: SOD2
   Note: added after new annotation (PR #142) | rxnDirection curated (PR #227)
2. superoxide:superoxide oxidoreductase, EC 1.15.1.1
   2 H+ + 2 superoxide -> hydrogen peroxide + oxygen  (cytoplasm)
   Genes: SOD1
   Note: added after new annotation (PR #142) | rxnDirection curated (PR #227)
Subsystem: Superoxide metabolism

1. Zinc transporter YKE4
   Zn(2+) [mitochondrion] <-> Zn(2+) [vacuole]
   Genes: ZRC1 or COT1
   Note: added after new annotation (PR #142)
Subsystem: Transport [m, v]

1. Acylamide aminohydrolase, EC 3.5.1.4
   H2O + Benzamide <-> ammonium + Benzoate  (cytoplasm)
   Genes: AMD2
   Note: added after new annotation (PR #142)
Subsystem: Other

1. protein N6-(octanoyl)lysine:sulfur sulfurtransferase, EC 2.8.1.8
   2 S-adenosyl-L-methionine + Protein N6-(octanoyl)lysine + 2 Sulfur donor <-> 2 L-methionine + Protein N6-(lipoyl)lysine + 2 5'-Deoxyadenosine  (mitochondrion)
   Genes: LIP5
   Note: added after new annotation (PR #142)
2. octanoyl-[acp]:sulfur sulfurtransferase, EC 2.8.1.8
   octanoyl-ACP + 2 S-adenosyl-L-methionine + 2 Sulfur donor <-> 2 L-methionine + Lipoyl-[acp] + 2 5'-Deoxyadenosine  (mitochondrion)
   Genes: LIP5
   Note: added after new annotation (PR #142)
Subsystem: Lipoic acid metabolism

1. alkaline phosphatase, EC 3.1.3.-
   H2O + cysteamine S-phosphate -> phosphate + cysteamine  (cytoplasm)
   Note: added after the Biolog update (PR #149); rhea:37251;cysteamine S-phosphate_P Source
2. Cysteamine:oxygen oxidoreductase, EC 1.13.11.19
   oxygen + cysteamine -> H+ + hypotaurine  (cytoplasm)
   Note: added after the Biolog update (PR #149); rhea:14409;cysteamine S-phosphate_P Source
Subsystem: Taurine and hypotaurine metabolism